Organism: Mus musculus
Category: Metabolic

Description:
A triglyceride (TG, triacylglycerol, TAG, or triacylglyceride) is an ester derived from glycerol and three fatty acids. Triglycerides are the main constituents of body fat in humans and other animals, as well as vegetable fat. They are also present in the blood to enable the bidirectional transference of adipose fat and blood glucose from the liver, and are a major component of human skin oils (Wikipedia). De novo biosynthesis of triglycerides is also known as the phosphatidic acid pathway, and it is mainly associated with the liver and adipose tissue. All membrane-localized enzymes are coloured dark green in the image. First, dihydroxyacetone phosphate (or glycerone phosphate) from glycolysis is used by the cytosolic enzyme glycerol-3-phosphate dehydrogenase [NAD(+)] to synthesize sn-glycerol 3-phosphate. Second, the mitochondrial outer membrane enzyme glycerol-3-phosphate acyltransferase esterifies an acyl-group to the sn-1 position of sn-glycerol 3-phosphate to form 1-acyl-sn-glycerol 3-phosphate (lysophosphatidic acid or LPA). The next three steps are localized to the endoplasmic reticulum membrane. The enzyme 1-acyl-sn-glycerol-3-phosphate acyltransferase converts LPA into phosphatidic acid (1,2-diacyl-sn-glycerol 3-phosphate) by esterifying an acyl-group to the sn-2 position of the glycerol backbone. Next, magnesium-dependent phosphatidate phosphatase catalyzes the conversion of phosphatidic acid into diacylglycerol. Last, the enzyme diacylglycerol O-acyltransferase synthesizes triacylglycerol from diacylglycerol and a fatty acyl-CoA.

Proteins:
Diacylglycerol O-acyltransferase 1 (Dgat1, Q9Z2A7); Glycerol-3-phosphate acyltransferase 1, mitochondrial (Gpam, Q61586); Phosphatidate phosphatase LPIN1 (Lpin1, Q91ZP3); 1-acyl-sn-glycerol-3-phosphate acyltransferase beta (Agpat2, Q8K3K7); Glycerol-3-phosphate dehydrogenase [NAD(+)], cytoplasmic (Gpd1, P13707)

Metabolites:
Coenzyme A; DG(16:0/18:3(6Z,9Z,12Z)/0:0); Dihydroxyacetone phosphate; Glycerol 3-phosphate; Hydrogen Ion; LPA(16:0/0:0); NAD; NADH; PA(16:0/18:3(6Z,9Z,12Z)); Palmityl-CoA; Phosphate; TG(16:0/18:3(6Z,9Z,12Z)/18:3(6Z,9Z,12Z)); Water; gamma-Linolenoyl-CoA

Reactions:
1. NADH + Dihydroxyacetone phosphate + Hydrogen Ion => NAD + Glycerol 3-phosphate; catalyst: Glycerol-3-phosphate dehydrogenase [NAD(+)], cytoplasmic (Gpd1)
2. Palmityl-CoA + Glycerol 3-phosphate => Coenzyme A + LPA(16:0/0:0); catalyst: Glycerol-3-phosphate acyltransferase 1, mitochondrial (Gpam)
3. Transport: LPA(16:0/0:0) [Mitochondrial Outer Membrane] => LPA(16:0/0:0) [Endoplasmic Reticulum Membrane]
4. LPA(16:0/0:0) + gamma-Linolenoyl-CoA => Coenzyme A + PA(16:0/18:3(6Z,9Z,12Z)); catalyst: 1-acyl-sn-glycerol-3-phosphate acyltransferase beta (Agpat2)
5. PA(16:0/18:3(6Z,9Z,12Z)) + Water => DG(16:0/18:3(6Z,9Z,12Z)/0:0) + Phosphate; catalyst: Phosphatidate phosphatase LPIN1 (Lpin1)
6. DG(16:0/18:3(6Z,9Z,12Z)/0:0) + gamma-Linolenoyl-CoA => Coenzyme A + TG(16:0/18:3(6Z,9Z,12Z)/18:3(6Z,9Z,12Z)); catalyst: Diacylglycerol O-acyltransferase 1 (Dgat1)

Linked pathways:
Glycolysis via Dihydroxyacetone phosphate

Pathway: De Novo Triacylglycerol Biosynthesis TG(16:0/18:3(6Z,9Z,12Z)/18:3(6Z,9Z,12Z)) (SMP0065262, PW066272)